AGORA2 Agrobacterium tumefaciens CCNWGS0286: Glycine, serine, alanine, and threonine metabolism
Organism: Agrobacterium tumefaciens CCNWGS0286
23 reactions and 34 genes.

- L-aspartate + ATP -> 4-Phospho-L-aspartate + ADP in the cytosol. aspartate kinase, irreversible, encoded by 1082932.3.4089.peg.
- L-Aspartate 4-semialdehyde + NADP+ + phosphate <-> 4-Phospho-L-aspartate + H+ + NADPH in the cytosol. aspartate-semialdehyde dehydrogenase (EC 1.2.1.11), encoded by 1082932.3.1123_2.peg.
- Choline sulfate + H2O -> Choline + H+ + sulfate in the cytosol. Choline sulfate sulfohydrolase (EC 3.1.6.6), encoded by ATCR1_RS11760.
- Choline + NAD+ -> betaine aldehyde + H+ + NADH in the cytosol. choline dehydrogenase (EC 1.1.1.-, 1.1.1.1), encoded by ATCR1_RS08015 or ATCR1_RS20675.
- betaine aldehyde + H2O + NAD+ -> glycine betaine + 2 H+ + NADH in the cytosol. betaine-aldehyde dehydrogenase (EC 1.2.1.8), encoded by ATCR1_RS20680.
- betaine aldehyde + H2O + NADP+ -> glycine betaine + 2 H+ + NADPH in the cytosol. betaine-aldehyde dehydrogenase (EC 1.2.1.8), encoded by ATCR1_RS20680.
- H+ + 3-hydroxypyruvate + NADH <-> D-glycerate + NAD+ in the cytosol. glycerate dehydrogenase (EC 1.1.1.29), encoded by ATCR1_RS15875.
- H+ + 3-hydroxypyruvate + NADPH <-> D-glycerate + NADP+ in the cytosol. Glycerate dehydrogenase (NADP) (EC 1.1.1.79, 1.1.1.81), encoded by ATCR1_RS15875.
- L-homoserine + NAD+ <-> L-Aspartate 4-semialdehyde + H+ + NADH in the cytosol. homoserine dehydrogenase (NADH) (EC 1.1.1.3), encoded by 1082932.3.509.peg.
- L-homoserine + NADP+ <-> L-Aspartate 4-semialdehyde + H+ + NADPH in the cytosol. homoserine dehydrogenase (NADPH) (EC 1.1.1.3), encoded by 1082932.3.509.peg.
- ATP + L-homoserine -> ADP + H+ + O-phosphonato-L-homoserine(2-) in the cytosol. homoserine kinase (EC 2.7.1.39), encoded by 1082932.3.4281_6.peg.
- H2O + O-phosphonato-L-homoserine(2-) -> phosphate + L-threonine in the cytosol. Threonine Synthase (EC 4.2.3.1), encoded by 1082932.3.4270.peg.
- L-threonine <-> Acetaldehyde + Glycine in the cytosol. Threonine Aldolase (EC 4.1.2.5), encoded by 1082932.3.2676.peg.
- Glycine + H+ + Succinyl-CoA -> 5-Amino-4-oxopentanoate + CO2 + CoA in the cytosol. 5-aminolevulinate synthase (EC 2.3.1.37), encoded by ATCR1_RS09475.
- Glycine + H+ + Lipoylprotein -> S-Aminomethyldihydrolipoylprotein + CO2 in the cytosol. glycine-cleavage complex (EC 1.4.4.2), encoded by ATCR1_RS01920.
- S-Aminomethyldihydrolipoylprotein + 5,6,7,8-Tetrahydrofolate -> Dihydrolipolprotein + 5,10-Methylenetetrahydrofolate + Ammonium in the cytosol. glycine cleavage complex (EC 2.1.2.10), encoded by ATCR1_RS01925 and ATCR1_RS01930.
- Dihydrolipolprotein + NAD+ -> H+ + Lipoylprotein + NADH in the cytosol. glycine-cleavage complex (EC 1.8.1.4), encoded by (ATCR1_RS01925 and ATCR1_RS01920) or (unknown gene and ATCR1_RS01925 and unknown gene).
- L-serine + 5,6,7,8-Tetrahydrofolate <-> Glycine + H2O + 5,10-Methylenetetrahydrofolate in the cytosol. Glycine Hydroxymethyltransferase, Reversible (EC 2.1.2.1), encoded by 1082932.3.138.peg or 1082932.3.1706.peg.
- L-threonine -> 2-Oxobutanoate + Ammonium in the cytosol. L-Threonine Deaminase (EC 4.3.1.19), encoded by 1082932.3.165_3.peg or 1082932.3.2053_2.peg.
- 3-Phospho-D-glycerate + NAD+ <-> 3-phosphonatooxypyruvate(3-) + H+ + NADH in the cytosol. 3-Phospho-D-glycerateNAD+ 2-oxidoreductase (EC 1.1.1.95), encoded by 1082932.3.2265.peg or 1082932.3.2441.peg or 1082932.3.2602.peg or 1082932.3.2763.peg or 1082932.3.3053.peg or 1082932.3.3768.peg or 1082932.3.3964.peg or 1082932.3.4845.peg.
- 3-phosphonatooxypyruvate(3-) + L-glutamate -> 2-Oxoglutarate + O-Phospho-L-serine in the cytosol. Phosphoserine Transaminase (EC 2.6.1.52), encoded by 1082932.3.2762_2.peg.
- H2O + O-Phospho-L-serine -> phosphate + L-serine in the cytosol. Phosphoserine Phosphatase (L-Serine) (EC 3.1.3.3), encoded by 1082932.3.3429_4.peg.
- H2O + O2 + Sarcosine -> formaldehyde + Glycine + Hydrogen peroxide in the cytosol. sarcosine oxidase (EC 1.5.3.1), encoded by (ATCR1_RS08400 or ATCR1_RS19570) and (ATCR1_RS23835 or ATCR1_RS08390 or ATCR1_RS19555).